Aliivibrio_sp_A13_bc59_testmultiplegenomes (TheMEMOLab/SalmonMicrobialGenomeAtlas_SMGA): genome-scale metabolic model of an organism or community that the file does not name
File Aliivibrio_sp_A13_bc59_testmultiplegenomes.mat in the GitHub repository TheMEMOLab/SalmonMicrobialGenomeAtlas_SMGA.

The model has 1374 reactions, 1205 metabolites and 1008 genes. Metabolites by compartment: cytosol 1081, extracellular space 124.
The model file names no subsystems; reactions are grouped by the subsystem or pathway that their identifiers have in BiGG, VMH, KEGG or MetaCyc, so a group may be only a fragment of its pathway.

Subsystems (reactions, genes):
- Reactions with no subsystem: 316, 248
- Transport: 145, 218
- Exchange/demand reaction: 117, 0
- Purine metabolism: 77, 69
- Pyrimidine metabolism: 64, 37
- Fatty acid biosynthesis: 35, 21
- Glycine, serine and threonine metabolism: 29, 39
- Arginine and proline metabolism: 27, 46
- Porphyrin and chlorophyll metabolism: 23, 15
- Lipopolysaccharide biosynthesis: 21, 23
- Alanine, aspartate and glutamate metabolism: 20, 28
- Phenylalanine, tyrosine and tryptophan biosynthesis: 20, 18
- Fatty acid elongation: 19, 7
- Glycolysis / Gluconeogenesis: 17, 28
- Amino sugar and nucleotide sugar metabolism: 17, 23
- Ubiquinone and other terpenoid-quinone biosynthesis: 17, 17
- Pentose phosphate pathway: 17, 19
- Cysteine and methionine metabolism: 16, 13
- Histidine metabolism: 15, 14
- Nicotinate and nicotinamide metabolism: 14, 20
- Folate biosynthesis: 14, 14
- Pantothenate and CoA biosynthesis: 12, 9
- Vitamin B6 metabolism: 12, 9
- Lysine biosynthesis: 12, 8
- Terpenoid backbone biosynthesis: 12, 10
- Pyruvate metabolism: 11, 11
- Citrate cycle (TCA cycle): 11, 9
- Galactose metabolism: 11, 15
- Valine, leucine and isoleucine biosynthesis: 11, 11
- Exchange and demand reactions: 10, 0
- Thiamine metabolism: 10, 10
- Glyoxylate and dicarboxylate metabolism: 9, 11
- Riboflavin metabolism: 9, 8
- Fatty Acid Degradation: 9, 7
- Pentose and glucuronate interconversions: 9, 8
- One carbon pool by folate: 9, 7
- Starch and sucrose metabolism: 8, 6
- biotin biosynthesis I: 8, 10
- Nitrogen metabolism: 7, 11
- Methane metabolism: 7, 9
- Biotin metabolism: 7, 6
- Peptidoglycan biosynthesis: 7, 5
- Propanoate metabolism: 6, 10
- molybdenum cofactor biosynthesis: 6, 7
- Glutathione metabolism: 5, 13
- superpathway of chorismate metabolism: 5, 4
- Glycerophospholipid metabolism: 5, 5
- Streptomycin biosynthesis: 5, 1
- Phenylalanine metabolism: 4, 11
- Lysine degradation: 4, 3
- Valine, leucine and isoleucine degradation: 4, 5
- Fructose and mannose metabolism: 4, 4
- D-Glutamine and D-glutamate metabolism: 3, 3
- Glycerolipid metabolism: 3, 8
- Sulfur metabolism: 3, 7
- Carbon fixation in photosynthetic organisms: 3, 4
- Taurine and hypotaurine metabolism: 2, 3
- D-Alanine metabolism: 2, 3
- Carbon fixation pathways in prokaryotes: 2, 5
- Tryptophan metabolism: 2, 1
- beta-Alanine metabolism: 2, 3
- Inositol phosphate metabolism: 2, 1
- adenosylcobalamin biosynthesis II (aerobic): 2, 1
- long-chain fatty acid activation: 2, 4
- glycerol-3-phosphate to cytochrome bo oxidase electron transfer: 2, 4
- Lipid A-core biosynthesis (E. coli K-12): 2, 2
- aerobic respiration I (cytochrome c): 2, 10
- thiazole biosynthesis II (aerobic bacteria): 2, 2
- bis(guanylyl molybdenum cofactor) biosynthesis: 2, 1
- (aminomethyl)phosphonate degradation: 1, 1
- iron reduction and absorption: 1, 0
- pyruvate fermentation to acetate and lactate I: 1, 4
- superoxide radicals degradation: 1, 1
- pentose phosphate pathway (oxidative branch) I: 1, 1
- glycerol degradation V: 1, 1
- Butanoate metabolism: 1, 4
- superpathway of (Kdo)2-lipid A biosynthesis: 1, 1
- sedoheptulose bisphosphate bypass: 1, 1
- L-lysine biosynthesis I: 1, 1
- Aminobenzoate degradation: 1, 2
- Biosynthesis of siderophore group nonribosomal peptides: 1, 4
- Cyanoamino acid metabolism: 1, 1
- 2-deoxy-D-glucose 6-phosphate degradation: 1, 1
- Tyrosine metabolism: 1, 1
- rubber biosynthesis: 1, 1
- superpathway of purine nucleotides de novo biosynthesis II: 1, 1
- formaldehyde oxidation II (glutathione-dependent): 1, 2
- ophiobolin F biosynthesis: 1, 1
- 1,3-propanediol biosynthesis (engineered): 1, 1
- glycerol degradation I: 1, 1
- S-adenosyl-L-methionine cycle I: 1, 1
- 9-decynoate biosynthesis: 1, 4
- enterobacterial common antigen biosynthesis: 1, 1
- L-ascorbate degradation I (bacterial, anaerobic): 1, 1
- ATP biosynthesis: 1, 9
- superpathway of histidine, purine, and pyrimidine biosynthesis: 1, 1
- sporopollenin precursors biosynthesis: 1, 1
- Biosynthesis of unsaturated fatty acids: 1, 1
- superpathway of methylglyoxal degradation: 1, 1
- spermine and spermidine degradation I: 1, 1
- bis(tungstenpterin) cofactor biosynthesis: 1, 3
- superpathway of phospholipid biosynthesis I (bacteria): 1, 1
- heterolactic fermentation: 1, 1
- S-methyl-5'-thioadenosine degradation III: 1, 2
- base-degraded thiamine salvage: 1, 2
- thiamine diphosphate biosynthesis I (E. coli): 1, 2
- lipoate biosynthesis and incorporation III (Bacillus): 1, 1
- L-lysine degradation VII: 1, 0
- guanylyl molybdenum cofactor biosynthesis: 1, 1
- glycogen degradation I: 1, 1
- UDP-N-acetyl-beta-L-fucosamine biosynthesis: 1, 1
- biotin biosynthesis II: 1, 1
- thiazole biosynthesis I (facultative anaerobic bacteria): 1, 1
- methylerythritol phosphate pathway I: 1, 1
- methanogenesis from H2 and CO2: 1, 2
- prenylated FMNH2 biosynthesis: 1, 1

Biomass reaction GramNegativeBiomass auto biomass: 40.1102 ATP + 35.5403 H2O + 0.00280616 Thiamine diphosphate + 0.00280616 Riboflavin + 0.00280616 Nicotinamide adenine dinucleotide + 0.00280616 Fe2+ + 0.00280616 Iron (Fe3+) + 0.00280616 Nicotinamide adenine dinucleotide phosphate + 0.219088 L-Glutamate + 0.219088 L-Glutamine + 0.00280616 Reduced glutathione + 0.00280616 Coenzyme A + 0.0908319 UTP + 0.00280616 FMN + 0.00280616 Flavin adenine dinucleotide oxidized + 0.00280616 Pyridoxal 5'-phosphate + 0.127801 L-Methionine + 0.00280616 S-Adenosyl-L-methionine + 0.179456 L-Serine + 0.427934 L-Alanine + 0.00280616 Protoheme + 0.135407 GTP + 0.200831 L-Aspartate + 0.50987 Glycine + 0.00280616 UDP-N-acetyl-D-glucosamine + 0.285438 L-Lysine + 0.200831 L-Asparagine + 0.0841036 CTP + 0.00280616 Sulfate + 0.246697 L-Arginine + 0.00280616 Putrescine + 0.0472019 L-Tryptophan + 0.154519 L-Phenylalanine + 0.120677 L-Tyrosine + 0.211073 L-Threonine + 0.0761465 L-Cysteine + 0.00280616 5,6,7,8-Tetrahydrofolate + 0.00280616 10-Formyltetrahydrofolate + 0.00280616 5-Methyltetrahydrofolate + 0.00280616 Biotin + 0.0195795 DATP + 0.0792636 L-Histidine + 0.352233 L-Valine + 0.184355 L-Proline + 0.00280616 Adenosylcobalamin + 0.0124655 DGTP + 0.0195795 DTTP + 0.0124655 DCTP + 0.00280616 Siroheme + 0.0250106 Undecaprenyl diphosphate + 0.00280616 Zinc + 0.00280616 Spermidine + 0.00280616 Potassium + 0.375389 L-Leucine + 0.241799 L-Isoleucine + 0.00280616 ACP + 0.00280616 Calcium + 0.00280616 Copper + 0.00280616 Manganese + 0.0311453 Phosphatidylethanolamine (dioctadecanoyl, n-C18:0) + 0.0311453 Phosphatidylglycerol (dioctadecanoyl, n-C18:0) + 0.00280616 Chloride + 0.00280616 Co2+ + 0.00280616 Ubiquinone-8 + 0.00280616 Menaquinone 8 + 0.00280616 2-Demethylmenaquinone 8 + 0.0250106 Core oligosaccharide lipid A + 0.00280616 Magnesium + 0.0250106 PGP + 0.0311453 Cardiolipin (tetraoctadecanoyl, n-C18:0) + proteinsynth + dnarep + rnatrans => 40 H+ + 40 ADP + 39.9972 Phosphate + Biomass: total + 0.484608 Diphosphate + 0.00280616 5,6-Dimethylbenzimidazole + 0.00280616 Cobinamide + 0.00280616 Apoprotein + 0.0250106 PGPm1